AGORA2 Streptococcus mutans NN2025: genome-scale metabolic model of Streptococcus mutans NN2025 (version 2.01)
AGORA2 reconstructs the metabolism of human-associated microbes: drafts from KBase/ModelSEED refined with the DEMETER pipeline (Heinken et al. 2023, PMID 36658342).

The model has 1382 reactions, 1329 metabolites and 902 genes. Metabolites by compartment: cytosol 1173, extracellular space 156.

Subsystems (reactions, genes):
- Exchange/demand reaction: 168, 122
- Transport, extracellular: 152, 112
- Glycerophospholipid metabolism: 129, 39
- Fatty acid synthesis: 108, 6
- Cell wall biosynthesis: 61, 35
- Nucleotide interconversion: 56, 47
- Glycolysis/gluconeogenesis: 30, 47
- Xenobiotics metabolism: 27, 17
- Valine, leucine, and isoleucine metabolism: 26, 20
- Folate metabolism: 26, 30
- Methionine and cysteine metabolism: 25, 37
- Starch and sucrose metabolism: 22, 14
- Pyrimidine synthesis: 22, 16
- Arginine and proline metabolism: 20, 19
- Peptide metabolism: 18, 3
- Ubiquinone and other terpenoid-quinone biosynthesis: 16, 1
- Pyruvate metabolism: 16, 27
- Purine catabolism: 15, 16
- Flavonoid, isoflavonoid, and polyphenol metabolism: 15, 14
- Histidine metabolism: 15, 16
- Pyrimidine catabolism: 15, 15
- Tryptophan metabolism: 14, 14
- Aminosugar metabolism: 14, 19
- Fructose and mannose metabolism: 14, 23
- NAD metabolism: 14, 15
- Glycine, serine, alanine, and threonine metabolism: 13, 14
- Pentose phosphate pathway: 13, 18
- Phenylalanine metabolism: 12, 21
- Lysine metabolism: 11, 12
- Galactose metabolism: 11, 18
- Plant polysaccharide degradation: 11, 6
- Vitamin B12 metabolism: 11, 1
- Fatty acid oxidation: 11, 12
- Purine synthesis: 11, 11
- Reactions with no subsystem: 11, 12
- CoA synthesis: 10, 11
- Citric acid cycle: 10, 11
- Propanoate metabolism: 9, 16
- Pentose and glucuronate interconversions: 9, 12
- Vitamin B6 metabolism: 8, 10
- Urea cycle: 8, 7
- Alanine and aspartate metabolism: 8, 9
- Glutamate metabolism: 8, 13
- Sulfur metabolism: 7, 10
- Heme synthesis: 7, 2
- Squalene and cholesterol synthesis: 7, 15
- Terpenoid backbone biosynthesis: 6, 3
- Vitamin B2 metabolism: 6, 13
- Miscellaneous: 6, 10
- Inositol phosphate metabolism: 6, 6
- Thiamine metabolism: 6, 9
- Tyrosine metabolism: 5, 12
- Beta-alanine metabolism: 5, 9
- Butanoate metabolism: 5, 9
- Glutathione metabolism: 5, 7
- O-glycan degradation: 5, 2
- Nucleotide salvage pathway: 4, 7
- N-glycan degradation: 4, 2
- Drug metabolism: 4, 4
- Nucleotide sugar metabolism: 4, 8
- Cholesterol metabolism: 4, 4
- Lipopolysaccharide biosynthesis: 4, 6
- Vitamin A metabolism: 4, 5
- Unassigned: 4, 9
- Sphingolipid metabolism: 3, 1
- Ascorbate and aldarate metabolism: 3, 4
- Tetrahydrobiopterin metabolism: 3, 4
- Glyoxylate and dicarboxylate metabolism: 3, 5
- Benzoate degradation: 2, 4
- Zeatin biosynthesis: 2, 2
- Aminobenzoate degradation: 2, 2
- Atrazine degradation: 2, 3
- C5-branched dibasic acid metabolism: 2, 3
- Methane metabolism: 2, 1
- Bile acid metabolism: 2, 3
- tRNA Charging: 2, 1
- Histone phosphorylation: 2, 6
- Limonene and pinene degradation: 2, 2
- ROS detoxification: 2, 3
- Taurine and hypotaurine metabolism: 2, 2
- Steroid metabolism: 1, 1
- Biotin metabolism: 1, 4
- Toluene degradation: 1, 1
- Geraniol degradation: 1, 2
- Biosynthesis of siderophore group nonribosomal peptides: 1, 4
- Primary amine metabolism: 1, 2
- Cyanoamino acid metabolism: 1, 2
- Oxidative phosphorylation: 1, 2
- Lipoate metabolism: 1, 1
- Isoquinoline alkaloid biosynthesis: 1, 1
- Carbon fixation in photosynthetic organisms: 1, 1
- Selenoamino acid metabolism: 1, 4
- Others: 1, 3
- CoA catabolism: 1, 1
- Bile acid synthesis: 1, 2